Cardiolipin Biosynthesis CL(14:0/15:0/15:0/28:0) (PW008691)

Organism: Saccharomyces cerevisiae S288C
Source: YMDB

Reactions of these enzymes among the pathway's metabolites:
1. PA(14:0/15:0) + Hydrogen Ion + Cytidine triphosphate => Pyrophosphate + CDP-DG(14:0/15:0); enzyme: Phosphatidate cytidylyltransferase (CDS1), Phosphatidate cytidylyltransferase, mitochondrial (TAM41)
2. CDP-DG(14:0/15:0) + Glycerol 3-phosphate => PGP(14:0/15:0) + Hydrogen Ion + Cytidine monophosphate; enzyme: CDP-diacylglycerol--glycerol-3-phosphate 3-phosphatidyltransferase (PGS1)
3. PGP(14:0/15:0) + Water => Phosphate + PG(14:0/15:0); enzyme: Phosphatidylglycerophosphatase GEP4, mitochondrial (GEP4)
4. PG(14:0/15:0) + CDP-DG(15:0/28:0) => Cytidine monophosphate + Hydrogen Ion + CL(14:0/15:0/15:0/28:0); enzyme: Cardiolipin synthase (CRD1)
5. CL(14:0/15:0/15:0/28:0) => 1-MLCL(0:0/14:0/15:0/15:0); enzyme: Cld1p (N1P9W4)
6. 2-MLCL(14:0/15:0/15:0/0:0) => CL(14:0/15:0/15:0/28:0); enzyme: Taz1p (N1NWI7)

Proteins:
Probable 1-acyl-sn-glycerol-3-phosphate acyltransferase (SLC1, YDL052C, P33333); Glycerol-3-phosphate O-acyltransferase 1 (GPT1, YBL011W, P32784); Glycerol-3-phosphate O-acyltransferase 2 (GPT2, YKR067W, P36148); Lysophospholipid acyltransferase (ALE1, YOR175C, Q08548); CDP-diacylglycerol--glycerol-3-phosphate 3-phosphatidyltransferase (PGS1, YCL004W, P25578); Phosphatidate cytidylyltransferase (CDS1, YBR029C, P38221); Cardiolipin synthase (CRD1, YDL142C, Q07560); Lipase 5 (TGL5, YOR081C, Q12043); Lipase 4 (TGL4, YKR089C, P36165); Phosphatidylglycerophosphatase GEP4, mitochondrial (GEP4, YHR100C, P38812); Taz1p (N1NWI7); Cld1p (N1P9W4); Mitochondrial distribution and morphology protein 35 (MDM35, YKL053C-A, O60200); Mitochondrial distribution and morphology protein 10 (MDM10, YAL010C, P18409); Maintenance of mitochondrial morphology protein 1 (MMM1, YLL006W, P41800); Mitochondrial distribution and morphology protein 34 (MDM34, YGL219C, P53083); Phosphatidate cytidylyltransferase, mitochondrial (TAM41, YGR046W, P53230); Protein UPS1, mitochondrial (UPS1, YLR193C, Q05776); Lysophosphatidic acid:oleoyl-CoA acyltransferase 1 (LOA1, YPR139C, Q06508); Mitochondrial distribution and morphology protein 12 (MDM12, YOL009C, Q92328)

Metabolites:
Coenzyme A; Glycerol 3-phosphate; Pyrophosphate; LPA(16:0/0:0); Cytidine triphosphate; Palmityl-CoA; Dihydroxyacetone phosphate; Cytidine monophosphate; NADPH; NADP; hexadec-2-enoyl-CoA; palmitoyl-CoA; hydron; water; phosphate; PA(16:0/16:1(9Z)); CL(14:0/15:0/15:0/28:0); 1-MLCL(0:0/14:0/15:0/15:0); 2-MLCL(14:0/15:0/15:0/0:0); CDP-DG(14:0/15:0); CDP-DG(15:0/28:0); PA(14:0/15:0); PGP(14:0/15:0); PG(14:0/15:0); Glycerone phosphate